# Cardiolipin Biosynthesis CL(18:2(9Z,12Z)/22:5(4Z,7Z,10Z,13Z,16Z)/20:2(11Z,14Z)/20:4(5Z,8Z,11Z,14Z)) (SMP0218598)

Organism: Homo sapiens
Category: Metabolite Pathway / Metabolic

## Summary
Cardiolipin (CL) is an important component of the inner mitochondrial membrane where it constitutes about 20% of the total lipid composition. It is essential for the optimal function of numerous enzymes that are involved in mitochondrial energy metabolism (Wikipedia). Cardiolipin biosynthesis occurs mainly in the mitochondria, but there also exists an alternative synthesis route for CDP-diacylglycerol that takes place in the endoplasmic reticulum. This second route may supplement this pathway. All membrane-localized enzymes are coloured dark green in the image. First, dihydroxyacetone phosphate (or glycerone phosphate) from glycolysis is used by the cytosolic enzyme glycerol-3-phosphate dehydrogenase [NAD(+)] to synthesize sn-glycerol 3-phosphate. Second, the mitochondrial outer membrane enzyme glycerol-3-phosphate acyltransferase esterifies an acyl-group to the sn-1 position of sn-glycerol 3-phosphate to form 1-acyl-sn-glycerol 3-phosphate (lysophosphatidic acid or LPA). Third, the enzyme 1-acyl-sn-glycerol-3-phosphate acyltransferase converts LPA into phosphatidic acid (PA or 1,2-diacyl-sn-glycerol 3-phosphate) by esterifying an acyl-group to the sn-2 position of the glycerol backbone. PA is then transferred to the inner mitochondrial membrane to continue cardiolipin synthesis. Fourth, magnesium-dependent phosphatidate cytidylyltransferase catalyzes the conversion of PA into CDP-diacylglycerol. Fifth, CDP-diacylglycerol--glycerol-3-phosphate 3-phosphatidyltransferase synthesizes phosphatidylglycerophosphate (PGP). Sixth, phosphatidylglycerophosphatase and protein-tyrosine phosphatase dephosphorylates PGP to form phosphatidylglycerol (PG). Last, cardiolipin synthase catalyzes the synthesis of cardiolipin by transferring a phosphatidyl group from a second CDP-diacylglycerol to PG. It requires a divalent metal cation cofactor.

## References
PMID 16678169, PMID 21173190, PMID 22409430, PMID 16460752, PMID 24549054, PMID 7772607, PMID 14702039, PMID 17974005